Benzoate degradation in Streptococcus ilei
Subsystem of 1156433.12 (emmamglass/ProbioticsAndWomensHealth), a genome-scale metabolic model of Streptococcus ilei. It holds 6 reactions and 7 genes.
The model file names no subsystems; reactions are grouped by the subsystem or pathway that their identifiers have in BiGG, VMH, KEGG or MetaCyc, so a group may be only a fragment of its pathway.
Gene identifiers with a prefix, such as esg:EsVE80_04130, appear to be sequence matches in KEGG and can belong to other species.

reaction | equation | compartment | EC | gene rule | PMID
rxn00587_c: Catechol:oxygen 2,3-oxidoreductase(decyclizing) | Catechol + O2 -> 2-Hydroxymuconic semialdehyde + H+ | cytosol | 1.13.11.2 | esg:EsVE80_04130 or sig:N596_04000 | -
rxn01993_c: 2-Hydroxymuconate semialdehyde:NAD+ 6-oxidoreductase | H2O + NAD + 2-Hydroxymuconic semialdehyde <-> 2-Hydroxymuconate + NADH + 2 H+ | cytosol | 1.2.1.32, 1.2.1.85 | - | -
rxn02788_c: 4-oxalocrotonate tautomerase | 2-Hydroxymuconate <-> 4-Oxalocrotonate | cytosol | 5.3.2.-, 5.3.2.6 | spn:SP_1017 | -
rxn07602_c: 2,3-dihydroxybenzenesulfonate 2,3-dioxygenase | 3-Sulfocatechol + H2O + O2 -> 2 H+ + Sulfite + 2-Hydroxymuconate | cytosol | 1.13.11.2 | esg:EsVE80_04130 or sig:N596_04000 | -
rxn02483_c: 4-Carboxymuconolactone carboxy-lyase | 4-Carboxymuconolactone + H+ -> CO2 + 3-oxoadipate-enol-lactone | cytosol | 4.1.1.44 | llj:LG36_0836 | -
rxn02144_c: 4-Carboxymethylbut-3-en-4-olide enol-lactonohydrolase | 3-oxoadipate-enol-lactone + H2O <-> 3-Oxoadipate + H+ | cytosol | 3.1.1.24 | tpyo:X956_01510 or scb:SCAB_7791 or stf:Ssal_01611 | -

Genes: tpyo:X956_01510, scb:SCAB_7791, stf:Ssal_01611, spn:SP_1017, esg:EsVE80_04130, sig:N596_04000, llj:LG36_0836